ketogluconate metabolism in an organism or community that the file does not name
Subsystem of output_orthofinder_from_IAI1 (PaulineGHG/aucomana), a genome-scale metabolic model of an organism or community that the file does not name. It holds 3 reactions and 3 genes.

1. 2-oxo-carboxylic acid reductase (glyoxalate reductase) (2-ketoaldonate reductase)
   2-keto-D-gluconate + NADPH + H+ => D-gluconate + NADP+  (cytosol)
   Genes: LF82_0826

2. 2,5-diketo-D-gluconate reductase A
   2-keto-D-gluconate + NADP+ <=> H+ + NADPH + 2,5-didehydro-D-gluconate  (cytosol)
   Genes: (LF82_0493) or (LF82_0494)

3. 2,5-diketo-D-gluconate reductase A
   2,5-didehydro-D-gluconate + NADPH + H+ => 2-keto-L-gulonate + NADP+  (cytosol)
   Genes: (LF82_0493) or (LF82_0494)